One subsystem of ecoli_isobutanol (extrevaro/StrainDesignPipeline), a genome-scale metabolic model of an organism or community that the file does not name: 8 reactions and 2 genes.
The model file names no subsystems; reactions are grouped by the subsystem or pathway that their identifiers have in BiGG, VMH, KEGG or MetaCyc, so a group may be only a fragment of its pathway.

1. NADH hydratase
   H2O + Nicotinamide adenine dinucleotide reduced => (R)-NADHX  (cytosol)
   Genes: ECW_m1948

2. NADHX epimerase
   Adenosine 5'-(3-{5-[(2S)-5-carbamoyl-2-hydroxy-3,4-dihydropyridin-1-yl]-5-deoxy-?-D-ribofuranosyl} dihydrogen diphosphate) <=> (R)-NADHX  (cytosol)
   Genes: ECW_m4529

3. NADH hydratase
   H2O + Nicotinamide adenine dinucleotide reduced => Adenosine 5'-(3-{5-[(2S)-5-carbamoyl-2-hydroxy-3,4-dihydropyridin-1-yl]-5-deoxy-?-D-ribofuranosyl} dihydrogen diphosphate)  (cytosol)
   Genes: ECW_m1948

4. NADHX dehydratase
   ADP + Adenosine 5'-(3-{5-[(2S)-5-carbamoyl-2-hydroxy-3,4-dihydropyridin-1-yl]-5-deoxy-?-D-ribofuranosyl} dihydrogen diphosphate) => H+ + Phosphate + Nicotinamide adenine dinucleotide reduced + AMP  (cytosol)
   Genes: ECW_m4529

5. NADPH hydratase
   H2O + Nicotinamide adenine dinucleotide phosphate reduced => (R)-NADPHX  (cytosol)
   Genes: ECW_m1948

6. NADPHX epimerase
   (R)-NADPHX <=> (S)-NADPHX  (cytosol)
   Genes: ECW_m4529

7. NADPHX dehydratase
   ADP + (S)-NADPHX => H+ + Phosphate + Nicotinamide adenine dinucleotide phosphate reduced + AMP  (cytosol)
   Genes: ECW_m4529

8. NADPH hydratase
   H2O + Nicotinamide adenine dinucleotide phosphate reduced => (S)-NADPHX  (cytosol)
   Genes: ECW_m1948

Subsystem: Metabolite Repair